# Biosynthesis of unsaturated fatty acids - Pantoea sp. MT58
KEGG pathway pamt01040
Organism: Pantoea sp. MT58 (Prokaryotes > Bacteria > Enterobacteria > Pantoea)
Genes are placed on KEGG's reference pathway by orthology. The organism may not use every step.
Only part of this genome's gene assignments is listed here.
Class: Metabolism > Lipid metabolism

## Reactions
* Palmitoyl-CoA => Hexadecanoic acid. Palmitoyl-CoA + H2O <=> CoA + Hexadecanoic acid (R01274, EC 3.1.2.20, 3.1.2.-). Catalysed by acyl-CoA thioesterase II: tesB (IAI47_14575); acyl-CoA thioesterase: yciA (IAI47_09135).
